Methionine and cysteine metabolism in Pseudomonas stutzeri KOS6
Subsystem of AGORA2 Pseudomonas stutzeri KOS6, a genome-scale metabolic model of Pseudomonas stutzeri KOS6, version 2.01. It holds 17 reactions and 18 genes.
Reactions are grouped by the subsystem they have in other AGORA2 strains.

- 5 Methyltetrahydropteroyltri L glutamate + S-Adenosyl-L-homocysteine + H+ ⇌ S-Adenosyl-L-methionine + Tetrahydropteroyltri L glutamate in the cytoplasm. Methyltransferase (EC 2.1.1.-), encoded by B597_RS26555.
- S-Adenosyl-L-homocysteine + H2O ⇌ Adenosine + L-homocysteine in the cytoplasm. Adenosylhomocysteinase (EC 3.3.1.1), encoded by B597_RS31375.
- O-Acetyl-L-homoserine + Reduced thioredoxin + thiosulfate(2-) ⇌ Acetate + H+ + L-homocysteine + Sulfite + Oxidized thioredoxin in the cytoplasm. O-Acetyl-L-homoserine acetate-lyase (EC 2.5.1.49), encoded by B597_RS36065 or B597_RS39970.
- O-Acetyl-L-serine + Reduced thioredoxin + thiosulfate(2-) ⇌ Acetate + L-cysteine + H+ + Sulfite + Oxidized thioredoxin in the cytoplasm. cysteine synthase (Thiosulfate) (EC 2.5.1.47), encoded by B597_RS24220.
- L-Methionine Sulfoxide + Reduced thioredoxin ⇌ H2O + L-methionine + Oxidized thioredoxin in the cytoplasm. L-methionine-S-oxide reductase, reversible (EC 1.8.4.13, 1.8.4.14), encoded by B597_RS31015.
- ATP + H2O + L-methionine → S-Adenosyl-L-methionine + phosphate + Diphosphate in the cytoplasm. Methionine Adenosyltransferase (EC 2.5.1.6), encoded by B597_RS31315.
- 5-Methyltetrahydrofolate + L-homocysteine ⇌ H+ + L-methionine + 5,6,7,8-Tetrahydrofolate in the cytoplasm. 5-MethyltetrahydrofolateL-homocysteine S-methyltransferase (EC 2.1.1.13), encoded by B597_RS36855.
- 5 Methyltetrahydropteroyltri L glutamate + L-homocysteine → L-methionine + Tetrahydropteroyltri L glutamate in the cytoplasm. 5 methyltetrahydropteroyltriglutamate homocysteine S methyltransferase (EC 2.1.1.14), encoded by B597_RS26555.
- 1,2-Dihydroxy-5-(Methylthio)Pent-1-En-3-One + O2 → 2-keto-4-methylthiobutyrate + Formate + H+ in the cytoplasm. Acireductone Dixoygenase 1 (Homo Sapiens), encoded by B597_RS24040.
- 2-keto-4-methylthiobutyrate + L-glutamate → 2-Oxoglutarate + L-methionine in the cytoplasm. 2-keto-4-methylthiobutyrate transamination (EC 2.6.1.5, 2.6.1.57), encoded by B597_RS27570.
- Acetyl-CoA + L-homoserine ⇌ O-Acetyl-L-homoserine + CoA in the cytoplasm. homoserine O-trans-acetylase (EC 2.3.1.31), encoded by B597_RS38660 or B597_RS31545.
- O-Acetyl-L-homoserine + Hydrogen sulfide → Acetate + H+ + L-homocysteine in the cytoplasm. O-acetylhomoserine (thiol)-lyase (EC 2.5.1.49), encoded by B597_RS39970 or B597_RS36065.
- Phosphoadenosine phosphosulfate + Reduced thioredoxin → 2 H+ + adenosine 3,5-bismonophosphate(4-) + Sulfite + Oxidized thioredoxin in the cytoplasm. RE3009C, encoded by B597_RS38495 and B597_RS38495.
- Acetyl-CoA + L-serine → O-Acetyl-L-serine + CoA in the cytoplasm. Serine acetyltransferase (EC 2.3.1.30), encoded by B597_RS27575 or B597_RS43815 or B597_RS27665.
- O-Acetyl-L-serine + Hydrogen sulfide → Acetate + L-cysteine + H+ in the cytoplasm. cysteine synthase (EC 2.5.1.47), encoded by B597_RS24220 or B597_RS25710.
- Hydrogen sulfide + O-Succinyl-L-homoserine → H+ + L-homocysteine + Succinate in the cytoplasm. O-succinylhomoserine lyase (H2S), irreversible (EC 4.2.99.9), encoded by B597_RS39970 or B597_RS36065.
- L-serine → Ammonium + Pyruvate in the cytoplasm. L-Serine Ammonia-Lyase Ec:4.3.1.17, encoded by B597_RS29355 and B597_RS29355.

Genes: B597_RS26555, B597_RS31375, B597_RS39970, B597_RS36065, B597_RS24220, B597_RS25710, B597_RS24040, B597_RS38660, B597_RS31545, B597_RS31315, B597_RS31015, B597_RS36855, B597_RS38495, B597_RS27575, B597_RS43815, B597_RS27665, B597_RS27570, B597_RS29355